Carbon fixation pathways in prokaryotes in Caulobacter crescentus (strain ATCC 19089 / CB15)
Subsystem of Path2Models BMID000000141342, a genome-scale metabolic model of Caulobacter crescentus (strain ATCC 19089 / CB15). It holds 35 reactions and 68 genes.
The model assigns no subsystems; reactions are grouped by the KEGG pathway of their KEGG reaction, so a group may be only a fragment of its pathway. Arrows are two-way because the pipeline did not curate directions.

1. Succinate:CoA ligase (ADP-forming) (MNXR4958_i), EC 6.2.1.4, 6.2.1.5
   ADP + phosphate + succinyl-CoA(5-) ⇌ CoA + succinate(2-) + ATP  (intracellular)
   Genes: CC_0337 or CC_0338
   KEGG R00405

2. Succinate:(acceptor) oxidoreductase (MNXR55430_i), EC 1.3.5.1, 1.3.99.1
   H(+) + succinate(2-) + FAD ⇌ H(+) + FADH2 + fumarate(2-)  (intracellular)
   Genes: CC_3526 or CC_3527 or CC_3528 or CC_3529
   KEGG R00408

3. (S)-malate hydro-lyase (fumarate-forming) (MNXR2338_i), EC 4.2.1.2
   H2O + fumarate(2-) ⇌ (S)-malate  (intracellular)
   Genes: CC_2109 or MetaCyc_CC2109_MONOMER
   KEGG R01082

4. (S)-malate:NAD+ oxidoreductase (MNXR3464_i), EC 1.1.1.299, 1.1.1.37, 1.1.1.38
   H(+) + NADH(2-) + oxaloacetate ⇌ NAD(+) + (S)-malate  (intracellular)
   Genes: CC_3655 or MetaCyc_CC3655_MONOMER
   KEGG R00342

5. succinyl-CoA:malate CoA-transferase (MNXR14596_i), EC 2.8.3.-
   succinyl-CoA(5-) + (S)-malate ⇌ (S)-malyl-CoA + succinate(2-)  (intracellular)
   Genes: CC_0337 or CC_0338
   KEGG R00406

6. (3S)-3-carboxy-3-hydroxypropanoyl-CoA glyoxylate-lyase (acetyl-CoA-forming) (MNXR7109_i), EC 4.1.3.24
   acetyl-CoA(4-) + glyoxylate ⇌ (S)-malyl-CoA  (intracellular)
   Genes: CC_2999
   KEGG R00473

7. (S)-3-Hydroxybutanoyl-CoA:NAD+ oxidoreductase (MNXR2899_i), EC 1.1.1.157, 1.1.1.211, 1.1.1.35
   H(+) + NADH(2-) + acetoacetyl-CoA(4-) ⇌ (S)-3-hydroxybutanoyl-CoA(4-) + NAD(+)  (intracellular)
   Genes: CC_0076 or CC_3189 or CC_0715
   KEGG R01975

8. (S)-3-Hydroxybutanoyl-CoA hydro-lyase (MNXR1863_i), EC 4.2.1.-, 4.2.1.116, 4.2.1.17, 4.2.1.55
   H2O + crotonoyl-CoA(4-) ⇌ (S)-3-hydroxybutanoyl-CoA(4-)  (intracellular)
   Genes: CC_0076 or CC_0353 or CC_1352 or CC_1723 or CC_1814
   KEGG R03026

9. 5-methyltetrahydrofolate:NAD+ oxidoreductase (MNXR3644_i), EC 1.5.1.20
   H(+) + NADH(2-) + (6R)-5,10-methylenetetrahydrofolate ⇌ 5-methyltetrahydrofolate(2-) + NAD(+)  (intracellular)
   Genes: CC_2140 or MetaCyc_CC2140_MONOMER
   KEGG R07168

10. isocitrate hydro-lyase (cis-aconitate-forming) (MNXR30609_i), EC 4.2.1.3
   H2O + cis-aconitate(3-) ⇌ isocitrate(3-)  (intracellular)
   Genes: CC_3667
   KEGG R01900

11. Isocitrate:NADP+ oxidoreductase (decarboxylating) (MNXR31729_i), EC 1.1.1.42
   CO(2) + 2-oxoglutarate + NADPH ⇌ NADP(+) + isocitrate(3-)  (intracellular)
   Genes: CC_2522
   KEGG R00267

12. 3-oxopropanoate:NADP+ oxidoreductase (CoA-malonylating) (MNXR8994_i), EC 1.2.1.-, 1.2.1.18, 1.2.1.75
   H(+) + malonyl-CoA(5-) + NADPH ⇌ CoA + 3-oxopropanoate + NADP(+)  (intracellular)
   Genes: CC_1302 or CC_2274
   KEGG R00740

13. 5,10-methylenetetrahydrofolate:NADP+ oxidoreductase (MNXR3642_i), EC 1.5.1.5
   (6R)-5,10-methylenetetrahydrofolate + NADP(+) ⇌ (6R)-5,10-methenyltetrahydrofolate + NADPH  (intracellular)
   Genes: CC_1217 or MetaCyc_CC1217_MONOMER
   KEGG R01220

14. 5,10-Methenyltetrahydrofolate 5-hydrolase (decyclizing) (MNXR3641_i), EC 3.5.4.9, 6.3.4.3
   H2O + (6R)-5,10-methenyltetrahydrofolate ⇌ H(+) + 10-formyltetrahydrofolate(2-)  (intracellular)
   Genes: CC_1217 or MetaCyc_CC1217_MONOMER
   KEGG R01655

15. Formate:tetrahydrofolate ligase (ADP-forming) (MNXR2319_i), EC 3.5.4.9, 6.3.4.3
   ATP + formate + (6S)-5,6,7,8-tetrahydrofolate ⇌ 10-formyltetrahydrofolate(2-) + ADP + phosphate  (intracellular)
   Genes: CC_0086 or CC_1702
   KEGG R00943

16. citrate hydro-lyase (cis-aconitate-forming) (MNXR443_i), EC 4.2.1.3, 4.2.1.4
   H2O + cis-aconitate(3-) ⇌ citrate  (intracellular)
   Genes: CC_3667 or MetaCyc_CC3667_MONOMER
   KEGG R01325

17. acetyl-CoA:oxaloacetate C-acetyltransferase [(pro-S)-carboxymethyl-forming, ADP-phosphorylating] (MNXR389_i), EC 2.3.3.8, 4.1.3.6
   CoA + citrate + ATP ⇌ acetyl-CoA(4-) + oxaloacetate + ADP + phosphate  (intracellular)
   Genes: CC_1906 or CC_3642 or CC_3643 or CC_3659
   KEGG R00352

18. Acetate:CoA ligase (AMP-forming) (MNXR453_i), EC 6.2.1.1
   diphosphate(3-) + AMP + acetyl-CoA(4-) ⇌ CoA + acetate + ATP  (intracellular)
   Genes: CC_3581 or MetaCyc_CC3581_MONOMER
   KEGG R00235

19. ATP:acetate phosphotransferase (MNXR390_i), EC 2.7.2.1, 2.7.2.15
   acetyl phosphate(2-) + ADP ⇌ acetate + ATP  (intracellular)
   KEGG R00315

20. Acetyl-CoA:acetyl-CoA C-acetyltransferase (MNXR341_i), EC 2.3.1.16, 2.3.1.9
   CoA + acetoacetyl-CoA(4-) ⇌ 2 acetyl-CoA(4-)  (intracellular)
   Genes: CC_0077 or CC_0265 or CC_0510 or CC_0779 or CC_0894 or CC_1432 or CC_1967 or CC_3111 or CC_3462
   KEGG R00238

21. Acetyl-CoA:carbon-dioxide ligase (ADP-forming) (MNXR358_i), EC 6.4.1.2
   H(+) + malonyl-CoA(5-) + ADP + phosphate ⇌ acetyl-CoA(4-) + ATP + bicarbonate  (intracellular)
   Genes: CC_1883 or CC_1884 or CC_2995 or CC_3542
   KEGG R00742

22. Propanoyl-CoA:carbon-dioxide ligase (ADP-forming) (MNXR4384_i), EC 6.4.1.3
   H(+) + (S)-methylmalonyl-CoA(5-) + ADP + phosphate ⇌ ATP + bicarbonate + propionyl-CoA(4-)  (intracellular)
   Genes: CC_1975 or CC_2168 or CC_2179
   KEGG R01859

23. L-erythro-3-Methylmalyl-CoA glyoxylate-lyase (propanoyl-CoA-forming) (MNXR14704_i), EC 4.1.3.24
   glyoxylate + propionyl-CoA(4-) ⇌ (2R,3S)-β-methylmalyl-CoA  (intracellular)
   Genes: CC_2999
   KEGG R00934

24. R05076 (MNXR59771_i)
   H2O + mesaconyl-C1-CoA ⇌ (2R,3S)-β-methylmalyl-CoA  (intracellular)
   Genes: CC_3656
   KEGG R05076

25. pyruvate:ferredoxin 2-oxidoreductase (CoA-acetylating) (MNXR56605_i), EC 1.2.7.-, 1.2.7.1
   H(+) + CO(2) + reduced ferredoxin + acetyl-CoA(4-) ⇌ CoA + oxidized ferredoxin + pyruvate  (intracellular)
   Genes: CC_0342 or CC_1205 or CC_1726 or CC_1727 or CC_1729 or CC_1731
   KEGG R01196

26. 2-oxoglutarate:ferredoxin oxidoreductase (decarboxylating) (MNXR3972_i), EC 1.2.7.3
   2 H(+) + CO(2) + 2 reduced ferredoxin + succinyl-CoA(5-) ⇌ CoA + 2 oxidized ferredoxin + 2-oxoglutarate  (intracellular)
   Genes: CC_0339 or CC_0340 or CC_0342 or CC_1731
   KEGG R01197

27. ATP:pyruvate,phosphate phosphotransferase (MNXR4389_i), EC 2.7.9.1
   pyruvate + ATP + phosphate ⇌ H(+) + diphosphate(3-) + AMP + phosphoenolpyruvate  (intracellular)
   Genes: CC_1471 or MetaCyc_CC1471_MONOMER
   KEGG R00206

28. phosphate:oxaloacetate carboxy-lyase (adding phosphate;phosphoenolpyruvate-forming) (MNXR4381_i), EC 4.1.1.31
   H(+) + oxaloacetate + phosphate ⇌ CO(2) + H2O + phosphoenolpyruvate  (intracellular)
   Genes: CC_1493
   KEGG R00345

29. ATP:pyruvate,water phosphotransferase (MNXR4414_i), EC 2.7.9.2
   H2O + pyruvate + ATP ⇌ 2 H(+) + AMP + phosphoenolpyruvate + phosphate  (intracellular)
   Genes: CC_2051
   KEGG R00199

30. (3S)-citramalyl-CoA pyruvate-lyase (acetyl-CoA-forming) (MNXR1173_i), EC 4.1.3.22, 4.1.3.24, 4.1.3.25
   acetyl-CoA(4-) + pyruvate ⇌ (3S)-citramalyl-CoA(5-)  (intracellular)
   Genes: CC_2999
   KEGG R00237

31. (3S)-citramalyl-CoA hydro-lyase (mesaconyl-C4-CoA-forming) (MNXR61082_i)
   (3S)-citramalyl-CoA(5-) ⇌ mesaconyl-C4-CoA + H2O  (intracellular)
   Genes: CC_1109
   KEGG R09282

32. acetyl-CoA:phosphate acetyltransferase (MNXR4502_i), EC 2.3.1.8
   CoA + acetyl phosphate(2-) ⇌ acetyl-CoA(4-) + phosphate  (intracellular)
   KEGG R00230

33. (R)-Methylmalonyl-CoA CoA-carbonylmutase (MNXR3604_i), EC 5.4.99.2
   succinyl-CoA(5-) ⇌ (R)-methylmalonyl-CoA(5-)  (intracellular)
   Genes: CC_2373 or CC_2374
   KEGG R00833

34. Methylmalonyl-CoA epimerase (MNXR3601_i), EC 5.1.99.1
   (R)-methylmalonyl-CoA(5-) ⇌ (S)-methylmalonyl-CoA(5-)  (intracellular)
   Genes: CC_1933
   KEGG R02765

35. 3-Hydroxypropionyl-CoA hydro-lyase (MNXR4458_i), EC 4.2.1.116, 4.2.1.17
   H2O + acryloyl-CoA(4-) ⇌ 3-hydroxypropanoyl-CoA(4-)  (intracellular)
   Genes: CC_0076 or CC_0353 or CC_1352 or CC_1723 or CC_1814
   KEGG R03045